One subsystem of Path2Models BMID000000140262, a genome-scale metabolic model of Corynebacterium pseudotuberculosis 3/99-5: 2 reactions and 1 gene.
The model assigns no subsystems; reactions are grouped by the KEGG pathway of their KEGG reaction, so a group may be only a fragment of its pathway. Arrows are two-way because the pipeline did not curate directions.

- H(+) + NADH(2-) + 1-naphthaldehyde <=> (1-naphthyl)methanol + NAD(+) in the intracellular. 1-hydroxymethylnaphthalene:NAD+ oxidoreductase (EC 1.1.1.1), encoded by Cp3995_1944.
- H(+) + NADH(2-) + 2-naphthaldehyde <=> (2-naphthyl)methanol + NAD(+) in the intracellular. (2-naphthyl)methanol:NAD+ oxidoreductase (EC 1.1.1.1, 1.1.1.90), encoded by Cp3995_1944.

Subsystem: Naphthalene degradation